Murein Biosynthesis in Neisseria mucosa C102
Subsystem of EMBL GEMs Neisseria mucosa C102, a genome-scale metabolic model of Neisseria mucosa C102. It holds 12 reactions and 7 genes.
The model file names no subsystems; reactions are grouped by the subsystem or pathway that their identifiers have in BiGG, VMH, KEGG or MetaCyc, so a group may be only a fragment of its pathway.

reaction | equation | compartment | EC | gene rule | PMID
Murein D,D-carboxypeptidase (murein5p3p) (periplasm) | H2O + Two linked disacharide pentapeptide and tripeptide murein units (uncrosslinked, middle of chain) -> D-Alanine + Two linked disacharide tetrapeptide and tripeptide murein units (uncrosslinked, middle of chain) | periplasm | 3.4.16.4 | WP_003746792.1 or WP_003748946.1 | -
Murein L,D-carboxypeptidase (murein4p3p) (periplasm) | H2O + Two linked disacharide tetrapeptide and tripeptide murein units (uncrosslinked, middle of chain) -> D-Alanine + Two linked disacharide tripeptide murein units (uncrosslinked, middle of chain) | periplasm | 3.4.17.13 | - | -
Murein polymerizing transglycosylase | 2 Undecaprenyl-diphospho-N-acetylmuramoyl-(N-acetylglucosamine)-L-ala-D-glu-meso-2,6-diaminopimeloyl-D-ala-D-ala [cytosol] -> 2 H+ [cytosol] + 2 Undecaprenyl diphosphate [cytosol] + Two linked disacharide pentapeptide murein units (uncrosslinked, middle of chain) [periplasm] | several | - | WP_036494021.1 or (WP_003747916.1 and WP_036494021.1) | -
Murein crosslinking transpeptidase 1A:(A2pm->D-ala) (periplasm) | Two linked disacharide pentapeptide murein units (uncrosslinked, middle of chain) -> D-Alanine + Two disacharide linked murein units, pentapeptide crosslinked tetrapeptide (A2pm->D-ala) (middle of chain) | periplasm | - | WP_003747273.1 or WP_003748269.1 or WP_036494021.1 | -
Murein D,D-carboxypeptidase (murein5px4p) (periplasm) | H2O + Two disacharide linked murein units, pentapeptide crosslinked tetrapeptide (A2pm->D-ala) (middle of chain) -> D-Alanine + Two disacharide linked murein units, tetrapeptide corsslinked tetrapeptide (A2pm->D-ala) (middle of chain) | periplasm | 3.4.16.4 | WP_003746792.1 or WP_003748946.1 | -
Murein crosslinking transpeptidase 1B:(A2pm->A2pm) (periplasm) | Two linked disacharide pentapeptide murein units (uncrosslinked, middle of chain) -> D-Alanyl-D-alanine + Two disacharide linked murein units, pentapeptide corsslinked tripeptide (A2pm->A2pm) (middle of chain) | periplasm | - | WP_036494021.1 | -
Murein D,D-carboxypeptidase (murein5p5p) (periplasm) | H2O + Two linked disacharide pentapeptide murein units (uncrosslinked, middle of chain) -> D-Alanine + Two linked disacharide pentapeptide and tetrapeptide murein units (uncrosslinked, middle of chain) | periplasm | 3.4.16.4 | WP_003746792.1 or WP_003748946.1 | -
Murein D,D-carboxypeptidase (murein5p4p) (periplasm) | H2O + Two linked disacharide pentapeptide and tetrapeptide murein units (uncrosslinked, middle of chain) -> D-Alanine + Two linked disacharide tetrapeptide murein units (uncrosslinked, middle of chain) | periplasm | 3.4.16.4 | WP_003746792.1 or WP_003748946.1 | -
Murein L,D-carboxypeptidase (murein4p4p) (periplasm) | H2O + Two linked disacharide tetrapeptide murein units (uncrosslinked, middle of chain) -> D-Alanine + Two linked disacharide tetrapeptide and tripeptide murein units (uncrosslinked, middle of chain) | periplasm | 3.4.17.13 | - | -
Murein polymerizing transglycosylase 2 (three linked units) | Undecaprenyl-diphospho-N-acetylmuramoyl-(N-acetylglucosamine)-L-ala-D-glu-meso-2,6-diaminopimeloyl-D-ala-D-ala [cytosol] + Two linked disacharide pentapeptide murein units (uncrosslinked, middle of chain) [periplasm] -> H+ [cytosol] + Undecaprenyl diphosphate [cytosol] + Three linked disacharide pentapeptide murein units (uncrosslinked, middle of chain) [periplasm] | several | - | WP_003748438.1 or WP_036494021.1 or (WP_003747916.1 and WP_036494021.1) | -
Murein crosslinking transpeptidase 1A:(A2pm->D-ala) (periplasm) | Three linked disacharide pentapeptide murein units (uncrosslinked, middle of chain) -> 2 D-Alanine + Three disacharide linked murein units (pentapeptide crosslinked tetrapeptide (A2pm->D-ala) tetrapeptide corsslinked tetrapeptide (A2pm->D-ala)) (middle of chain) | periplasm | - | WP_003747273.1 or WP_003748269.1 or WP_036494021.1 | -
Murein D,D-carboxypeptidase (murein5px4px4p) (periplasm) | H2O + Three disacharide linked murein units (pentapeptide crosslinked tetrapeptide (A2pm->D-ala) tetrapeptide corsslinked tetrapeptide (A2pm->D-ala)) (middle of chain) -> D-Alanine + Three disacharide linked murein units (tetrapeptide crosslinked tetrapeptide (A2pm->D-ala) & tetrapeptide corsslinked tetrapeptide (A2pm->D-ala)) (middle of chain) | periplasm | 3.4.16.4 | WP_003746792.1 or WP_003748946.1 | -